One subsystem of AGORA2 Escherichia coli O104 H4 str 11 4623, a genome-scale metabolic model of Escherichia coli O104 H4 str 11 4623, version 2.01: 23 reactions and 44 genes.

- ammonioacetone + H2O + O2 → Hydrogen peroxide + methylglyoxal + Ammonium in the cytosol. Aminoacetone:Oxygen Oxidoreductase (Deaminating) (Flavin-Containing) (EC 1.4.3.21, 1.4.3.4, 1.4.3.6), encoded by EUJG_RS22825. Rhea 28189; KEGG R02529; MetaNetX MNXR95149.
- 3,4-Dihydroxypyridine + O-Acetyl-L-serine ⇌ 3-(3,4-Dihydroxypyridin-1-yl)-L-alanine + Acetate + 2 H+ in the cytosol. O3-Acetyl-L-serine acetate-lyase (adding 3,4-dihydroxypyridin-1-yl), encoded by EUJG_RS18675 or WP_001034031.1.
- L-aspartate + ATP → 4-Phospho-L-aspartate + ADP in the cytosol. aspartate kinase, irreversible, encoded by 1068616.3.3526.peg or 1068616.3.3606.peg or 1068616.3.4066.peg.
- L-Aspartate 4-semialdehyde + NADP+ + phosphate ⇌ 4-Phospho-L-aspartate + H+ + NADPH in the cytosol. aspartate-semialdehyde dehydrogenase (EC 1.2.1.11), encoded by 1068616.3.1675_2.peg or 1068616.3.2910_2.peg. MetaNetX MNXR832.
- Choline + NAD+ → betaine aldehyde + H+ + NADH in the cytosol. choline dehydrogenase (EC 1.1.1.-, 1.1.1.1), encoded by EUJG_RS04540 or (EUJG_RS06765 or EUJG_RS22410 or EUJG_RS10635 or EUJG_RS04450 or WP_001386983.1 or WP_000061766.1 or EUJG_RS23685 or WP_000737352.1 or EUJG_RS29245 or EUJG_RS08915). Rhea 33054; KEGG R08557; MetaNetX MNXR96697.
- betaine aldehyde + H2O + NAD+ → glycine betaine + 2 H+ + NADH in the cytosol. betaine-aldehyde dehydrogenase (EC 1.2.1.8), encoded by EUJG_RS04535. Rhea 15308; KEGG R02565; MetaNetX MNXR96237.
- betaine aldehyde + H2O + NADP+ → glycine betaine + 2 H+ + NADPH in the cytosol. betaine-aldehyde dehydrogenase (EC 1.2.1.8), encoded by EUJG_RS04535. Rhea 30070; KEGG R02566; MetaNetX MNXR96238.
- L-homoserine + NAD+ ⇌ L-Aspartate 4-semialdehyde + H+ + NADH in the cytosol. homoserine dehydrogenase (NADH) (EC 1.1.1.3), encoded by 1068616.3.3526_1.peg or 1068616.3.4066_1.peg. MetaNetX MNXR3044.
- L-homoserine + NADP+ ⇌ L-Aspartate 4-semialdehyde + H+ + NADPH in the cytosol. homoserine dehydrogenase (NADPH) (EC 1.1.1.3), encoded by 1068616.3.3526.peg or 1068616.3.4066.peg. MetaNetX MNXR3045.
- ATP + L-homoserine → ADP + H+ + O-phosphonato-L-homoserine(2-) in the cytosol. homoserine kinase (EC 2.7.1.39), encoded by 1068616.3.4067_6.peg. Rhea 13988; KEGG R01771; MetaNetX MNXR100737.
- H2O + O-phosphonato-L-homoserine(2-) → phosphate + L-threonine in the cytosol. Threonine Synthase (EC 4.2.3.1), encoded by 1068616.3.4068.peg. KEGG R01466; MetaNetX MNXR104846.
- L-threonine → Acetaldehyde + Glycine in the cytosol. Threonine aldolase, encoded by 1068616.3.4997.peg.
- Glycine + H+ + Lipoylprotein → S-Aminomethyldihydrolipoylprotein + CO2 in the cytosol. glycine-cleavage complex (EC 1.4.4.2), encoded by EUJG_RS14475. MetaNetX MNXR55549.
- S-Aminomethyldihydrolipoylprotein + 5,6,7,8-Tetrahydrofolate → Dihydrolipolprotein + 5,10-Methylenetetrahydrofolate + Ammonium in the cytosol. glycine cleavage complex (EC 2.1.2.10), encoded by (EUJG_RS14465 and EUJG_RS14470) or (WP_000173474.1 or WP_001028614.1 or EUJG_RS16400). MetaNetX MNXR82977.
- Dihydrolipolprotein + NAD+ → H+ + Lipoylprotein + NADH in the cytosol. glycine-cleavage complex (EC 1.8.1.4), encoded by EUJG_RS05565 or (EUJG_RS14475 and EUJG_RS14470) or (unknown gene and EUJG_RS14470 and unknown gene). MetaNetX MNXR2572.
- L-serine + 5,6,7,8-Tetrahydrofolate ⇌ Glycine + H2O + 5,10-Methylenetetrahydrofolate in the cytosol. Glycine Hydroxymethyltransferase, Reversible (EC 2.1.2.1), encoded by 1068616.3.1928.peg. Rhea 15484; KEGG R00945; MetaNetX MNXR100142.
- Acetyl-CoA + Glycine ⇌ L-2-amino-3-oxobutanoic acid + CoA in the cytosol. glycine C-acetyltransferase (EC 2.3.1.29), encoded by 1068616.3.2471_5.peg or 1068616.3.3146_4.peg. MetaNetX MNXR69171.
- NAD+ + L-threonine → L-2-amino-3-oxobutanoic acid + H+ + NADH in the cytosol. L-threonine dehydrogenase (EC 1.1.1.103), encoded by 1068616.3.3145.peg. MetaNetX MNXR69968.
- L-threonine → 2-Oxobutanoate + Ammonium in the cytosol. L-Threonine Deaminase (EC 4.3.1.19), encoded by 1068616.3.2608_2.peg or 1068616.3.3353_3.peg. KEGG R00996; MetaNetX MNXR104714.
- H2O + H+ + O-Carbamoyl-L-serine ⇌ CO2 + 2 Ammonium + Pyruvate in the cytosol. O-carbamoyl-L-serine ammonia-lyase (decarboxylating; pyruvate-forming), encoded by WP_000626410.1.
- 3-phosphonatooxypyruvate(3-) + L-glutamate → 2-Oxoglutarate + O-Phospho-L-serine in the cytosol. Phosphoserine Transaminase (EC 2.6.1.52), encoded by 1068616.3.5035_2.peg. Rhea 14332; KEGG R04173; MetaNetX MNXR103225.
- H2O + O-Phospho-L-serine → phosphate + L-serine in the cytosol. Phosphoserine Phosphatase (L-Serine) (EC 3.1.3.3), encoded by 1068616.3.1938_6.peg or 1068616.3.4049_4.peg. Rhea 21211; KEGG R00582; MetaNetX MNXR103260.
- D-serine → Ammonium + Pyruvate in the cytosol. d_Serine deaminase (EC 4.3.1.18), encoded by WP_000426433.1 or EUJG_RS17030. MetaNetX MNXR84189.

Genes: EUJG_RS22825, EUJG_RS18675, WP_001034031.1, 1068616.3.1675_2.peg, 1068616.3.2910_2.peg, 1068616.3.3526.peg, 1068616.3.3606.peg, 1068616.3.4066.peg, EUJG_RS04535, EUJG_RS04540, EUJG_RS06765, EUJG_RS22410, EUJG_RS10635, EUJG_RS04450, WP_001386983.1, WP_000061766.1, EUJG_RS23685, WP_000737352.1, EUJG_RS29245, EUJG_RS08915, EUJG_RS14475, EUJG_RS14465, EUJG_RS14470, WP_000173474.1, WP_001028614.1, EUJG_RS16400, EUJG_RS05565, 1068616.3.1928.peg, 1068616.3.2471_5.peg, 1068616.3.3146_4.peg, 1068616.3.3526_1.peg, 1068616.3.4066_1.peg, 1068616.3.4067_6.peg, WP_000626410.1, 1068616.3.5035_2.peg, 1068616.3.1938_6.peg, 1068616.3.4049_4.peg, WP_000426433.1, EUJG_RS17030, 1068616.3.4997.peg, 1068616.3.3145.peg, 1068616.3.2608_2.peg, 1068616.3.3353_3.peg, 1068616.3.4068.peg

Subsystem: Glycine, serine, alanine, and threonine metabolism